AGORA2 Edwardsiella tarda DT: Toluene degradation
Organism: Edwardsiella tarda DT
3 reactions and 2 genes.

1. 3-Methylbenzaldehyde: NADP+ Oxidoreductase (3MBALDOR)
   3-Methylbenzaldehyde + H2O + NADP+ ⇌ 2 H+ + m-toluate + NADPH  (cytosol)
   Genes: WP_005282149.1

2. benzaldehyde:NADP+ oxidoreductase (BZALDOR)
   Benzaldehyde + H2O + NADP+ ⇌ benzoate + 2 H+ + NADPH  (cytosol)
   Genes: WP_005282149.1

3. 4-Carboxymethyl-4-methylbut-2-en-1,4-olide methylmutase (CMMBMM)
   4-Methylmuconolactone ⇌ 3-Methylmuconolactone  (cytosol)
   Genes: WP_035607539.1

Genes: WP_005282149.1, WP_035607539.1